# De Novo Triacylglycerol Biosynthesis TG(24:1(15Z)/20:4(5Z,8Z,11Z,14Z)/18:3(6Z,9Z,12Z)) (SMP0024000, PW024875)

Organism: Homo sapiens
Category: Metabolite Pathway / Metabolic

## Description
A triglyceride (TG, triacylglycerol, TAG, or triacylglyceride) is an ester derived from glycerol and three fatty acids. Triglycerides are the main constituents of body fat in humans and other animals, as well as vegetable fat. They are also present in the blood to enable the bidirectional transference of adipose fat and blood glucose from the liver, and are a major component of human skin oils. (Wikipedia) De novo biosynthesis of triglycerides is also known as the phosphatidic acid pathway, and it is mainly associated with the liver and adipose tissue. All membrane-localized enzymes are coloured dark green in the image. First, dihydroxyacetone phosphate (or glycerone phosphate) from glycolysis is used by the cytosolic enzyme glycerol-3-phosphate dehydrogenase [NAD(+)] to synthesize sn-glycerol 3-phosphate. Second, the mitochondrial outer membrane enzyme glycerol-3-phosphate acyltransferase esterifies an acyl-group to the sn-1 position of sn-glycerol 3-phosphate to form 1-acyl-sn-glycerol 3-phosphate (lysophosphatidic acid or LPA). The next three steps are localized to the endoplasmic reticulum membrane. The enzyme 1-acyl-sn-glycerol-3-phosphate acyltransferase converts LPA into phosphatidic acid (1,2-diacyl-sn-glycerol 3-phosphate) by esterifying an acyl-group to the sn-2 position of the glycerol backbone. Next, magnesium-dependent phosphatidate phosphatase catalyzes the conversion of phosphatidic acid into diacylglycerol. Last, the enzyme diacylglycerol O-acyltransferase synthesizes triacylglycerol from diacylglycerol and a fatty acyl-CoA.

## Proteins
Glycerol-3-phosphate acyltransferase 1, mitochondrial (GPAM, Q9HCL2); Glycerol-3-phosphate dehydrogenase [NAD(+)], cytoplasmic (GPD1, P21695); 1-acyl-sn-glycerol-3-phosphate acyltransferase alpha (AGPAT1, Q99943); Diacylglycerol O-acyltransferase 1 (DGAT1, O75907); Phosphatidate phosphatase LPIN1 (LPIN1, Q14693)

## Metabolites
Arachidonyl-CoA; Coenzyme A; DG(24:1(15Z)/20:4(5Z,8Z,11Z,14Z)/0:0); Dihydroxyacetone phosphate; Glycerol 3-phosphate; Hydrogen Ion; LPA(24:1(15Z)/0:0); NAD; NADH; Nervonoyl-CoA; PA(24:1(15Z)/20:4(5Z,8Z,11Z,14Z)); Phosphate; TG(24:1(15Z)/20:4(5Z,8Z,11Z,14Z)/18:3(6Z,9Z,12Z)); Water; gamma-Linolenoyl-CoA

## Reactions
1. NADH + Dihydroxyacetone phosphate + Hydrogen Ion => NAD + Glycerol 3-phosphate; catalyst: Glycerol-3-phosphate dehydrogenase [NAD(+)], cytoplasmic (GPD1)
2. Nervonoyl-CoA + Glycerol 3-phosphate => Coenzyme A + LPA(24:1(15Z)/0:0); catalyst: Glycerol-3-phosphate acyltransferase 1, mitochondrial (GPAM)
3. Arachidonyl-CoA + LPA(24:1(15Z)/0:0) => Coenzyme A + PA(24:1(15Z)/20:4(5Z,8Z,11Z,14Z)); catalyst: 1-acyl-sn-glycerol-3-phosphate acyltransferase alpha (AGPAT1)
4. Water + PA(24:1(15Z)/20:4(5Z,8Z,11Z,14Z)) => Phosphate + DG(24:1(15Z)/20:4(5Z,8Z,11Z,14Z)/0:0); catalyst: Phosphatidate phosphatase LPIN1 (LPIN1)
5. gamma-Linolenoyl-CoA + DG(24:1(15Z)/20:4(5Z,8Z,11Z,14Z)/0:0) => Coenzyme A + TG(24:1(15Z)/20:4(5Z,8Z,11Z,14Z)/18:3(6Z,9Z,12Z)); catalyst: Diacylglycerol O-acyltransferase 1 (DGAT1)

## Linked pathways
Glycolysis via Dihydroxyacetone phosphate

## References
PMID 18238778, PMID 21873652, PMID 16214399, PMID 8944226, PMID 24549054, PMID 7772607, PMID 14702039, PMID 17974005